Fructose and mannose metabolism in an organism or community that the file does not name
Subsystem of P1_D1 (Mvgnu/glyclact), a genome-scale metabolic model of an organism or community that the file does not name. It holds 4 reactions and 6 genes.
The model file names no subsystems; reactions are grouped by the subsystem or pathway that their identifiers have in BiGG, VMH, KEGG or MetaCyc, so a group may be only a fragment of its pathway.

reaction | equation | compartment | EC | gene rule | PMID
A6PAG | ATP + D-Galactose → ADP + D-Galactose 6-phosphate + H+ | cytosol | - | - | -
FBA2: D Fructose 1 phosphate D glyceraldehyde 3 phosphate lyase | D-Fructose 1-phosphate ⇌ Dihydroxyacetone phosphate + D-Glyceraldehyde | cytosol | 4.1.2.13 | LEKOLBFH_01646 or LEKOLBFH_01647 or LEKOLBFH_04278 | -
RMNt: L-rhamnose transport via proton symport | H+ [extracellular space] + L-Rhamnose [extracellular space] → H+ [cytosol] + L-Rhamnose [cytosol] | several | - | LEKOLBFH_02609 | -
SBTD_D2: D sorbitol dehydrogenase  D fructose producing | NAD+ + D-Sorbitol → D-Fructose + H+ + NADH | cytosol | 1.1.1.14, 1.1.1.15 | LEKOLBFH_00232 or LEKOLBFH_00234 | -

Genes: LEKOLBFH_01646, LEKOLBFH_01647, LEKOLBFH_04278, LEKOLBFH_02609, LEKOLBFH_00232, LEKOLBFH_00234